Organism: Bos taurus
Category: Metabolic
Propagated by homology from PW016178

## Summary
Phosphatidylethanolamines (PE) are a class of phospholipids that incorporate a phosphoric acid headgroup into a diacylglycerol backbone. They are the second most abundant phospholipid in eukaryotic cell membranes, and contrary to phosphatidylcholine, it is concentrated with phosphatidylserine in the cell membrane's inner leaflet. In the visualization, all enzymes that are dark green in colour are membrane-localized. The first pathway synthesizes phosphatidylethanolamine from ethanolamine via the Kennedy pathway. First, the cytosol-localized enzyme choline/ethanolamine kinase catalyzes the conversion of choline into phosphocholine. Second, choline-phosphate cytidylyltransferase, localized to the endoplasmic reticulum membrane, catalyzes the conversion of phosphocholine to CDP-choline. Last, choline/ethanolaminephosphotransferase catalyzes phosphatidylcholine biosynthesis from CDP-choline. It requires either magnesium or manganese ions as cofactors. Phosphatidylethanolamine is also synthesized from phosphatidylserine at the mitochondrial inner membrane by phosphatidylserine decarboxylase. Phosphatidylserine, itself, is synthesized using a base-exchange reaction with phosphatidylcholine. This reaction is catalyzed by phosphatidylserine synthase which is located in the endoplasmic reticulum membrane.

## Reactions and transport
1. PC(18:2(9Z,12Z)/20:5(5Z,8Z,11Z,14Z,17Z)) + L-Serine => Choline + PS(18:2(9Z,12Z)/20:5(5Z,8Z,11Z,14Z,17Z)); catalysed by Phosphatidylserine synthase 1 (PTDSS1); EC 2.7.8.-
2. Transport: PS(18:2(9Z,12Z)/20:5(5Z,8Z,11Z,14Z,17Z)) [Endoplasmic Reticulum Membrane] => PS(18:2(9Z,12Z)/20:5(5Z,8Z,11Z,14Z,17Z)) [Mitochondrial Inner Membrane]
3. PS(18:2(9Z,12Z)/20:5(5Z,8Z,11Z,14Z,17Z)) => Carbon dioxide + PE(18:2(9Z,12Z)/20:5(5Z,8Z,11Z,14Z,17Z)); catalysed by Phosphatidylserine decarboxylase proenzyme, mitochondrial (PISD)
4. Transport: PE(18:2(9Z,12Z)/20:5(5Z,8Z,11Z,14Z,17Z)) [Endoplasmic Reticulum Membrane] => PE(18:2(9Z,12Z)/20:5(5Z,8Z,11Z,14Z,17Z)) [Mitochondrial Inner Membrane]
5. Ethanolamine + Adenosine triphosphate => Adenosine diphosphate + Hydrogen Ion + O-Phosphoethanolamine; catalysed by Choline kinase alpha (CHKA); EC 2.7.1.82
6. Cytidine triphosphate + O-Phosphoethanolamine => CDP-Ethanolamine + Pyrophosphate; catalysed by Ethanolamine-phosphate cytidylyltransferase (PCYT2); EC 2.7.7.14
7. DG(18:2(9Z,12Z)/20:5(5Z,8Z,11Z,14Z,17Z)/0:0) + CDP-Ethanolamine => Cytidine monophosphate + PE(18:2(9Z,12Z)/20:5(5Z,8Z,11Z,14Z,17Z)); catalysed by Ethanolaminephosphotransferase 1 (SELENOI)

## Linked pathways
Phosphatidylcholine Biosynthesis via PC(18:2(9Z,12Z)/20:5(5Z,8Z,11Z,14Z,17Z))

## Proteins
Phosphatidylserine decarboxylase proenzyme, mitochondrial (PISD, Q58DH2); Ethanolamine-phosphate cytidylyltransferase (PCYT2, Q5EA75); Choline kinase alpha (CHKA, F1MI39); Phosphatidylserine synthase 1 (PTDSS1, Q2KHY9); Ethanolaminephosphotransferase 1 (SELENOI, Q17QM4)

## Metabolites
Adenosine diphosphate; Adenosine triphosphate; CDP-Ethanolamine; Carbon dioxide; Choline; Cytidine monophosphate; Cytidine triphosphate; DG(18:2(9Z,12Z)/20:5(5Z,8Z,11Z,14Z,17Z)/0:0); Ethanolamine; Hydrogen Ion; L-Serine; O-Phosphoethanolamine; PC(18:2(9Z,12Z)/20:5(5Z,8Z,11Z,14Z,17Z)); PE(18:2(9Z,12Z)/20:5(5Z,8Z,11Z,14Z,17Z)); PS(18:2(9Z,12Z)/20:5(5Z,8Z,11Z,14Z,17Z)); Pyrophosphate

Pathway: Phosphatidylethanolamine Biosynthesis PE(18:2(9Z,12Z)/20:5(5Z,8Z,11Z,14Z,17Z)) (SMP0082450, PW083468)